Degradation of aromatic compounds - Saimiri boliviensis boliviensis (Bolivian squirrel monkey)
KEGG pathway sbq01220
Organism: Saimiri boliviensis boliviensis (Bolivian squirrel monkey) (Eukaryotes > Animals > Mammals > Primates)
Projected from a reference pathway through KEGG orthologs, so not all of it need apply to this organism.
Class: Pathway map

Microorganisms are known to be capable of degrading diverse chemical substances including man-made chemicals in the environment that are mostly aromatic compounds. This diagram illustrates combination patterns of reaction modules for biodegradation of aromatic compounds, consisting of three main types of ring dihydroxylation modules, followed by meta- or ortho-cleavage modules, together with an optional preprocessing module for converting methyl group to carboxyl group on the aromatic ring.

Reactions:
* epsilon-Caprolactone => 6-Hydroxyhexanoic acid. epsilon-Caprolactone + H2O <=> 6-Hydroxyhexanoic acid (R03751, EC 3.1.1.17). Catalysed by gluconolactonase: RGN (101038710).
* 6-Hydroxyhexanoic acid => Adipate semialdehyde. 6-Hydroxyhexanoic acid + NADP+ <=> Adipate semialdehyde + NADPH + H+ (R05231, EC 1.1.1.2). Catalysed by alcohol dehydrogenase (NADP+): AKR1A1 (101054314).
* 1-Hydroxymethylnaphthalene => 1-Naphthaldehyde. 1-Hydroxymethylnaphthalene + NAD+ <=> 1-Naphthaldehyde + NADH + H+ (R06917, EC 1.1.1.1). Catalysed by S-(hydroxymethyl)glutathione dehydrogenase / alcohol dehydrogenase: ADH5 (101042901).
* (2-Naphthyl)methanol => 2-Naphthaldehyde. (2-Naphthyl)methanol + NAD+ <=> 2-Naphthaldehyde + NADH + H+ (R06927, EC 1.1.1.1). Catalysed by S-(hydroxymethyl)glutathione dehydrogenase / alcohol dehydrogenase: ADH5.
